Zeatin biosynthesis in Escherichia coli AI27
Subsystem of AGORA2 Escherichia coli AI27, a genome-scale metabolic model of Escherichia coli AI27, version 2.01. It holds 3 reactions and 3 genes.

reaction | equation | compartment | EC | gene rule | PMID
2IPDPIPT: 2-Isopentenyl-diphosphate:ATP delta2-isopentenyltransferase | ATP + Dimethylallyl diphosphate + H+ <=> Isopentenyladenosine-5-triphosphate + Diphosphate | cytosol | - | ECAI27_RS11625 or WP_000764731.1 | -
ASAL: O-Acetyl-L-serine acetate-lyase (adding N6-substituted adenine) | O-Acetyl-L-serine + trans-Zeatin <=> Acetate + H+ + Lupinate | cytosol | - | WP_001190234.1 | -
IPDPIPT: 2-Isopentenyl-diphosphate:ADP delta2-isopentenyltransferase | ADP + Dimethylallyl diphosphate + H+ <=> Isopnetenyladenosine-5-diphosphate + Diphosphate | cytosol | - | ECAI27_RS11625 or WP_000764731.1 | -